Aminobenzoate degradation in Nitrosococcus oceani (strain ATCC 19707 / NCIMB 11848)
Subsystem of Path2Models BMID000000140901, a genome-scale metabolic model of Nitrosococcus oceani (strain ATCC 19707 / NCIMB 11848). It holds 5 reactions and 6 genes.
The model assigns no subsystems; reactions are grouped by the KEGG pathway of their KEGG reaction, so a group may be only a fragment of its pathway. Arrows are two-way because the pipeline did not curate directions.

- H2O + crotonoyl-CoA(4-) ⇌ (S)-3-hydroxybutanoyl-CoA(4-) in the intracellular. (S)-3-Hydroxybutanoyl-CoA hydro-lyase (EC 4.2.1.-, 4.2.1.116, 4.2.1.17, 4.2.1.55), encoded by Noc_0826 or Noc_1733.
- H2O + Benzoyl phosphate ⇌ 2 H(+) + benzoate + phosphate in the intracellular. Benzoyl phosphate phosphohydrolase (EC 3.6.1.7), encoded by Noc_0888.
- 2 H2O + benzonitrile ⇌ NH4(+) + benzoate in the intracellular. Nitrile aminohydrolase (EC 3.5.5.1, 3.5.5.5, 3.5.5.7), encoded by Noc_2655.
- (S)-mandelate ⇌ (R)-mandelate in the intracellular. mandelate racemase (EC 5.1.2.2), encoded by MetaCyc_GCI3_474_MONOMER.
- H2O + 4-hydroxybenzaldehyde + NAD(+) ⇌ 2 H(+) + NADH(2-) + 4-hydroxybenzoate in the intracellular. 4-hydroxybenzaldehyde:NAD+ oxidoreductase (EC 1.17.1.4, 1.2.1.28, 1.2.1.64, 1.2.1.67), encoded by MetaCyc_GCI3_2652_MONOMER.